Arginine and proline metabolism in an organism or community that the file does not name
Subsystem of YT_bin_34_pep (JianfengLiu1/Biohydrogen_GEMs_iMeta), a genome-scale metabolic model of an organism or community that the file does not name. It holds 18 reactions and 14 genes.
The model file names no subsystems; reactions are grouped by the subsystem or pathway that their identifiers have in BiGG, VMH, KEGG or MetaCyc, so a group may be only a fragment of its pathway.

1. Acetylornithine deacetylase, EC 3.5.1.14, 3.5.1.16
   N2-Acetyl-L-ornithine + H2O => Acetate + Ornithine  (cytosol)
   Genes: YT_bin_34_GM001334

2. Ornithine carbamoyltransferase, EC 2.1.3.3
   Carbamoyl phosphate + Ornithine <=> L-Citrulline + H+ + Phosphate  (cytosol)
   Genes: YT_bin_34_GM000700

3. Argininosuccinate synthase, EC 6.3.4.5
   L-Aspartate + ATP + L-Citrulline => AMP + N(omega)-(L-Arginino)succinate + H+ + Diphosphate  (cytosol)
   Genes: YT_bin_34_GM000507

4. Argininosuccinate lyase, EC 4.3.2.1
   N(omega)-(L-Arginino)succinate <=> L-Arginine + Fumarate  (cytosol)
   Genes: YT_bin_34_GM000847

5. Ornithine cyclodeaminase, EC 4.3.1.12
   Ornithine <=> Ammonium + L-Proline  (cytosol)
   Genes: YT_bin_34_GM000705

6. Acetylornithine transaminase, EC 2.6.1.11
   N2-Acetyl-L-ornithine + 2-Oxoglutarate <=> N-Acetyl-L-glutamate 5-semialdehyde + L-Glutamate  (cytosol)
   Genes: YT_bin_34_GM001690

7. N-acetyl-g-glutamyl-phosphate reductase, EC 1.2.1.38
   N-Acetyl-L-glutamate 5-semialdehyde + Nicotinamide adenine dinucleotide phosphate + Phosphate <=> N-Acetyl-L-glutamyl 5-phosphate + H+ + Nicotinamide adenine dinucleotide phosphate - reduced  (cytosol)
   Genes: YT_bin_34_GM000540

8. N-acetylglutamate synthase, EC 2.3.1.1
   Acetyl-CoA + L-Glutamate => N-Acetyl-L-glutamate + Coenzyme A + H+  (cytosol)
   Genes: YT_bin_34_GM000538

9. Acetylglutamate kinase, EC 2.7.2.8
   N-Acetyl-L-glutamate + ATP => N-Acetyl-L-glutamyl 5-phosphate + ADP  (cytosol)
   Genes: YT_bin_34_GM000537

10. Adenosylmethionine decarboxylase, EC 4.1.1.50
   S-Adenosyl-L-methionine + H+ => S-Adenosylmethioninamine + CO2  (cytosol)

11. Spermidine synthase, EC 2.5.1.16
   S-Adenosylmethioninamine + Putrescine => 5-Methylthioadenosine + H+ + Spermidine  (cytosol)

12. Methylthioadenosine nucleosidase, EC 3.2.2.16, 3.2.2.9
   5-Methylthioadenosine + H2O => 5-Methylthio-D-ribose + Adenine  (cytosol)

13. 5-methylthioribose kinase, EC 2.7.1.100
   5-Methylthio-D-ribose + ATP => 5-Methylthio-5-deoxy-D-ribose 1-phosphate + ADP + H+  (cytosol)

14. 5-methylthioribose-1-phosphate isomerase, EC 5.3.1.23
   5-Methylthio-5-deoxy-D-ribose 1-phosphate <=> 5-Methylthio-5-deoxy-D-ribulose 1-phosphate  (cytosol)
   Genes: YT_bin_34_GM001845

15. Agmatinase, EC 3.5.3.11
   Agmatine + H2O => Putrescine + Urea  (cytosol)
   Genes: YT_bin_34_GM001037

16. Carbamoyl-phosphate synthase (glutamine-hydrolysing), EC 6.3.5.5
   2 ATP + L-Glutamine + H2O + Bicarbonate => 2 ADP + Carbamoyl phosphate + L-Glutamate + 2 H+ + Phosphate  (cytosol)
   Genes: YT_bin_34_GM000510 and YT_bin_34_GM000511

17. Succinate-semialdehyde dehydrogenase (NAD), EC 1.2.1.16, 1.2.1.24
   H2O + Nicotinamide adenine dinucleotide + Succinic semialdehyde => 2 H+ + Nicotinamide adenine dinucleotide - reduced + Succinate  (cytosol)
   Genes: YT_bin_34_GM001215

18. Succinate-semialdehyde dehydrogenase (NADP), EC 1.2.1.16, 1.2.1.79
   H2O + Nicotinamide adenine dinucleotide phosphate + Succinic semialdehyde => 2 H+ + Nicotinamide adenine dinucleotide phosphate - reduced + Succinate  (cytosol)
   Genes: YT_bin_34_GM001215

Genes: YT_bin_34_GM000537, YT_bin_34_GM000538, YT_bin_34_GM001334, YT_bin_34_GM001690, YT_bin_34_GM001037, YT_bin_34_GM000540, YT_bin_34_GM000847, YT_bin_34_GM000507, YT_bin_34_GM000510, YT_bin_34_GM000511, YT_bin_34_GM001845, YT_bin_34_GM000700, YT_bin_34_GM000705, YT_bin_34_GM001215